Alanine and Aspartate Metabolism in an organism or community that the file does not name
Subsystem of SRR9219953.asm1 (Gibbons-Lab/2021_microbiome_course_data), a genome-scale metabolic model of an organism or community that the file does not name. It holds 11 reactions and 21 genes.
The model file names no subsystems; reactions are grouped by the subsystem or pathway that their identifiers have in BiGG, VMH, KEGG or MetaCyc, so a group may be only a fragment of its pathway.

reaction | equation | compartment | EC | gene rule | PMID
Alanine racemase | L-Alanine ⇌ D-Alanine | cytosol | 5.1.1.1 | k141_59_94 or k141_84_324 or k141_95_344 | -
D-Amino acid dehydrogenase | D-Alanine + Flavin adenine dinucleotide oxidized + H2O → Flavin adenine dinucleotide reduced + Ammonium + Pyruvate | cytosol | 1.4.99.1 | k141_95_345 | -
L-alanine transaminase | 2-Oxoglutarate + L-Alanine ⇌ L-Glutamate + Pyruvate | cytosol | 2.6.1.2 | k141_46_56 or k141_53_16 or k141_95_989 | -
Aspartate transaminase | 2-Oxoglutarate + L-Aspartate ⇌ L-Glutamate + Oxaloacetate | cytosol | 2.6.1.1 | k141_112_84 or k141_46_56 or k141_53_16 or k141_59_91 or k141_84_206 or k141_95_39 or k141_95_673 or k141_95_989 | -
L-asparaginase | L-Asparagine + H2O → L-Aspartate + Ammonium | periplasm | 3.5.1.1, 3.5.1.38, 3.5.5.4 | k141_112_269 or k141_84_330 | -
Aspartate racemase | D-Aspartate ⇌ L-Aspartate | cytosol | 5.1.1.13 | k141_84_233 | -
Asparagine synthase (glutamine-hydrolysing) | L-Aspartate + ATP + L-Glutamine + H2O → AMP + L-Asparagine + L-Glutamate + H+ + Diphosphate | cytosol | 6.3.5.4 | k141_53_87 or k141_95_929 | -
L-asparaginase | L-Asparagine + H2O → L-Aspartate + Ammonium | cytosol | 3.5.1.1, 3.5.1.38, 3.5.5.4 | k141_112_269 or k141_53_87 or k141_84_330 or k141_95_777 | -
Asparagine synthetase | L-Aspartate + ATP + Ammonium → AMP + L-Asparagine + H+ + Diphosphate | cytosol | 6.3.1.1, 6.3.5.4 | k141_79_12 or k141_84_330 or k141_95_929 | -
L-aspartate oxidase | L-Aspartate + H2O + O2 → Hydrogen peroxide + Ammonium + Oxaloacetate | cytosol | 1.4.3.16, 1.4.3.2 | k141_53_181 | -
L-aspartase | L-Aspartate → Fumarate + Ammonium | cytosol | 4.3.1.1 | k141_104_112 | -

Genes: k141_59_94, k141_84_324, k141_95_344, k141_46_56, k141_53_16, k141_95_989, k141_112_269, k141_53_87, k141_84_330, k141_95_777, k141_95_929, k141_79_12, k141_53_181, k141_84_233, k141_104_112, k141_112_84, k141_59_91, k141_84_206, k141_95_39, k141_95_673, k141_95_345